One subsystem of AGORA2 Bacillus cereus ATCC 10987, a genome-scale metabolic model of Bacillus cereus ATCC 10987, version 2.01: 24 reactions and 38 genes.

1. Deoxyribokinase, EC 2.7.1.15
   ATP + 2-deoxy-D-ribose -> 2-deoxy-D-ribose 5-phosphate(2-) + ADP + H+  (cytosol)
   Genes: BCE_RS03835 or WP_001132856.1

2. 2-Deoxy-D-ribose-5-phosphate acetaldehyde-lyase, EC 4.1.2.4
   2-deoxy-D-ribose 5-phosphate(2-) <-> Acetaldehyde + Glyceraldehyde 3-phosphate  (cytosol)
   Genes: BCE_RS09775

3. Transaldolase, EC 2.2.1.2
   Glyceraldehyde 3-phosphate + Sedoheptulose 7-phosphate <-> D-Erythrose 4-phosphate + D-Fructose 6-phosphate  (cytosol)
   Genes: 222523.6.3252_41.peg or 222523.6.702_41.peg

4. Sedoheptulose 1,7-bisphosphate D-glyceraldehyde-3-phosphate-lyase, EC 4.1.2.13
   Sedoheptulose 1,7-bisphosphate <-> Dihydroxyacetone phosphate + D-Erythrose 4-phosphate  (cytosol)
   Genes: BCE_RS26185 or BCE_RS09460

5. Transketolase, EC 2.2.1.1
   D-Erythrose 4-phosphate + D-xylulose 5-phosphate(2-) <-> D-Fructose 6-phosphate + Glyceraldehyde 3-phosphate  (cytosol)
   Genes: 222523.6.3254_42.peg or 222523.6.3552_42.peg

6. D-xylulose-5-phosphate:thiamin diphosphate glycolaldehydetransferase
   H+ + Thiamine diphosphate + D-xylulose 5-phosphate(2-) <-> alpha,beta-Dihydroxyethyl-ThDP + Glyceraldehyde 3-phosphate  (cytosol)
   Genes: WP_000366448.1

7. Transketolase, EC 2.2.1.1
   alpha-D-Ribose 5-phosphate + D-xylulose 5-phosphate(2-) <-> Glyceraldehyde 3-phosphate + Sedoheptulose 7-phosphate  (cytosol)
   Genes: 222523.6.3254_42.peg or 222523.6.3552_42.peg

8. ATPSedoheptulose 7-phosphate 1-phosphotransferase, EC 2.7.1.11
   ATP + Sedoheptulose 7-phosphate -> ADP + H+ + Sedoheptulose 1,7-bisphosphate  (cytosol)
   Genes: BCE_RS22620 or (BCE_RS00105 or WP_000148224.1 or BCE_RS00100)

9. 2-Deoxy-D-Ribose 1-Phosphate 1, 5-Phosphomutase Ec:5.4.2.7
   2-Deoxy-D-ribose 1-phosphate <-> 2-deoxy-D-ribose 5-phosphate(2-)  (cytosol)
   Genes: (WP_001046082.1 or BCE_RS19915) or (BCE_RS11430 or WP_000902137.1)

10. beta-D-Glucose-6-phosphateNADP+ 1-oxoreductase, EC 1.1.1.49
   beta-D-glucose 6-phosphate + NADP+ <-> 6-phospho-D-glucono-1,5-lactone + H+ + NADPH  (cytosol)
   Genes: 222523.6.3255_46.peg

11. 6-Phosphogluconolactonase, EC 3.1.1.31
   6-phospho-D-glucono-1,5-lactone + H2O -> 6-Phospho-D-gluconate + H+  (cytosol)
   Genes: 222523.6.3249_32.peg

12. Phosphogluconate Dehydrogenase, EC 1.1.1.351, 1.1.1.44
   6-Phospho-D-gluconate + NADP+ -> CO2 + NADPH + D-ribulose 5-phosphate(2-)  (cytosol)
   Genes: 222523.6.2204_18.peg or 222523.6.3253_18.peg

13. Ribulose 5-Phosphate 3-Epimerase, EC 5.1.3.1
   D-ribulose 5-phosphate(2-) <-> D-xylulose 5-phosphate(2-)  (cytosol)
   Genes: (BCE_RS18675 or WP_000589966.1) or (BCE_RS06745 or WP_000864170.1)

14. Ribose-5-Phosphate Isomerase, EC 5.3.1.6
   alpha-D-Ribose 5-phosphate <-> D-ribulose 5-phosphate(2-)  (cytosol)
   Genes: 222523.6.2695_39.peg or 222523.6.5212_40.peg

15. glucose 6-phosphate dehydrogenase
   D-Glucose 6-phosphate + NADP+ -> 6-phospho-D-glucono-1,5-lactone + H+ + NADPH  (cytosol)
   Genes: 222523.6.3255_46.peg

16. beta-D-Glucose:NAD+ 1-oxoreductase, EC 1.1.1.47
   beta D-glucose + NAD+ <-> Gluconolactone + H+ + NADH  (cytosol)
   Genes: 222523.6.3864_16.peg or 222523.6.4653_16.peg

17. D-Glucono-1,5-lactone lactonohydrolase, EC 3.1.1.17
   Gluconolactone + H2O <-> D-gluconate + H+  (cytosol)
   Genes: BCE_RS12685

18. gluconokinase, EC 2.7.1.12
   ATP + D-gluconate -> 6-Phospho-D-gluconate + ADP + H+  (cytosol)
   Genes: (BCE_RS16325 or BCE_RS11290) or (BCE_RS16325 or BCE_RS11290)

19. beta-D-Glucose:NADP+ 1-oxoreductase, EC 1.1.1.47
   beta D-glucose + NADP+ <-> Gluconolactone + H+ + NADPH  (cytosol)
   Genes: 222523.6.3864_16.peg or 222523.6.4653_16.peg

20. Phosphopentomutase, EC 5.4.2.-, 5.4.2.2, 5.4.2.7
   alpha-D-Ribose 1-phosphate <-> alpha-D-Ribose 5-phosphate  (cytosol)
   Genes: (WP_001046082.1 or BCE_RS19915) or (BCE_RS11430 or WP_000902137.1)

21. Phosphoribosylpyrophosphate Synthetase, EC 2.7.6.1
   ATP + alpha-D-Ribose 5-phosphate <-> AMP + H+ + 5-Phospho-alpha-D-ribose 1-diphosphate  (cytosol)
   Genes: WP_000107420.1 or BCE_RS00285

22. Ribokinase, EC 2.7.1.15
   ATP + D-ribose -> ADP + H+ + alpha-D-Ribose 5-phosphate  (cytosol)
   Genes: BCE_RS03835 or WP_001132856.1

23. D-Ribulokinase, EC 2.7.1.47
   ATP + D-ribulose -> ADP + H+ + D-ribulose 5-phosphate(2-)  (cytosol)
   Genes: BCE_RS02590 or WP_001056112.1

24. Xylulokinase, EC 2.7.1.17
   ATP + D-xylulose -> ADP + H+ + D-xylulose 5-phosphate(2-)  (cytosol)
   Genes: BCE_RS10870

Subsystem: Pentose phosphate pathway